A KEGG organism pathway
Organism: Stenotrophomonas sp. 169 (Prokaryotes > Bacteria > other Gammaproteobacteria > Stenotrophomonas)
Projected from a reference pathway through KEGG orthologs, so not all of it need apply to this organism.
Only part of this genome's gene assignments is listed here.

## Reactions
* Ammonia => L-Glutamine. ATP + L-Glutamate + Ammonia <=> ADP + Orthophosphate + L-Glutamine (R00253, EC 6.3.1.2). Catalysed by glutamine synthetase: glnA (ICJ04_00600), ICJ04_12230.
* L-Glutamate <=> Ammonia. L-Glutamate + NAD+ + H2O <=> 2-Oxoglutarate + Ammonia + NADH + H+ (R00243, EC 1.4.1.2). Catalysed by glutamate dehydrogenase: ICJ04_07595.
* L-Glutamate <=> Ammonia. L-Glutamate + NADP+ + H2O <=> 2-Oxoglutarate + Ammonia + NADPH + H+ (R00248, EC 1.4.1.13). Catalysed by glutamate synthase (NADPH) large chain: gltB (ICJ04_00400); glutamate synthase (NADPH) small chain: ICJ04_00395.
* L-Glutamine => L-Glutamate. 2 L-Glutamate + NADP+ <=> L-Glutamine + 2-Oxoglutarate + NADPH + H+ (R00114, EC 1.4.1.13). Catalysed by glutamate synthase (NADPH) large chain: gltB; glutamate synthase (NADPH) small chain: ICJ04_00395.
* CO2 => HCO3-. HCO3- + H+ <=> CO2 + H2O (R10092, EC 4.2.1.1). Catalysed by carbonic anhydrase: can (ICJ04_07650); carbonic anhydrase: ICJ04_12980.
* 2-Nitropropane => Nitrite. Ethylnitronate + Oxygen + Reduced FMN <=> Acetaldehyde + Nitrite + FMN + H2O (R00025, EC 1.13.12.16). Catalysed by nitronate monooxygenase: ICJ04_09065.

The pathway described above: Nitrogen metabolism - Stenotrophomonas sp. 169
KEGG pathway steq00910
Class: Metabolism > Energy metabolism

The biological process of the nitrogen cycle is a complex interplay among different microorganisms catalyzing different reactions, where nitrogen is found in various oxidation states ranging from +5 in nitrate to -3 in ammonia. The core nitrogen cycle involves four reduction pathways and two oxidation pathways. Nitrogen fixation is the process of reducing atmospheric molecular nitrogen to ammonia, a biologically useful reduced form incorporated into amino acids and other vital compounds. The ability of fixing atmospheric nitrogen by the nitrogenase enzyme complex is present in restricted prokaryotes (diazotrophs). The other reduction pathways are assimilatory nitrate reduction and dissimilatory nitrate reduction both for conversion to ammonia, and denitrification. Denitrification is a respiration in which nitrate or nitrite is reduced as a terminal electron acceptor under low oxygen or anoxic conditions, producing gaseous nitrogen compounds (N2, NO and N2O) to the atmosphere. The two oxidation pathways are nitrification and anaerobic ammonium oxidation (anammox). Nitrification is the oxidation of ammonia (NH3) with oxygen into nitrite followed by the oxidation of nitrite into nitrate. The first step is performed by ammonia-oxidizing microorganisms (e.g., Nitrosomonas and Nitrosococcus) and the second step by nitrite-oxidizing microorganisms (e.g., Nitrobacter). Anammox is a biochemical process of oxidizing ammonium (NH4+) into dinitrogen gas (N2) using nitrite as an electron acceptor. It occurs in the anammoxosome, a membrane bound compartment inside the cytoplasm, of anammox bacteria (e.g., Planctomycetes).
